1950381.0 (lanl/friendlyNets): Fructose and mannose metabolism
Organism: Bacteroidales bacterium UBA1180
9 reactions and 8 genes.
The model file names no subsystems; reactions are grouped by the subsystem or pathway that their identifiers have in BiGG, VMH, KEGG or MetaCyc, so a group may be only a fragment of its pathway.

1. D-Fructose 1-phosphate D-glyceraldehyde-3-phosphate-lyase (rxn01870_c0), EC 4.1.2.13
   D-fructose-1-phosphate <-> D-Glyceraldehyde + Glycerone-phosphate  (cytosol)
   Genes: MDA3823259.1

2. D-Glucitol:NAD+ 2-oxidoreductase (rxn00634_c0), EC 1.1.1.124, 1.1.1.138, 1.1.1.14
   Sorbitol + NAD <-> NADH + H+ + D-Fructose  (cytosol)
   Genes: MDA3823643.1

3. L-fucose aldose-ketose-isomerase (rxn02263_c0), EC 5.3.1.25, 5.3.1.3
   L-Fucose <-> L-Fuculose  (cytosol)
   Genes: MDA3822173.1

4. L-Rhamnose ketol-isomerase (rxn01761_c0), EC 5.3.1.14
   L-Rhamnose <-> L-Rhamnulose  (cytosol)
   Genes: MDA3823335.1

5. ATP:L-rhamnulose 1-phosphotransferase (rxn02161_c0), EC 2.7.1.5
   L-Rhamnulose + ATP -> L-Rhamnulose 1-phosphate + ADP + H+  (cytosol)
   Genes: MDA3823404.1

6. L-Rhamnose ketol-isomerase (rxn15337_c0), EC 5.3.1.14
   beta-L-Rhamnose <-> L-Rhamnulose  (cytosol)
   Genes: MDA3823335.1

7. L-Rhamnose ketol-isomerase (rxn15338_c0), EC 5.3.1.14
   alpha-L-Rhamnose <-> L-Rhamnulose  (cytosol)
   Genes: MDA3823335.1

8. D-Mannose 6-phosphate 1,6-phosphomutase (rxn01329_c0), EC 5.4.2.8
   D-mannose-6-phosphate <-> D-Mannose1-phosphate  (cytosol)
   Genes: MDA3823099.1 or MDA3822558.1 or MDA3822175.1

9. D-Mannitol-1-phosphate:NAD+ 5-oxidoreductase (rxn15354_c0), EC 1.1.1.140
   NAD + D-mannitol-1-phosphate -> NADH + H+ + 6-O-phosphonato-beta-D-fructofuranose  (cytosol)